fatty acid beta-oxidation II (peroxisome) in an organism or community that the file does not name
Subsystem of filtered-Reactions.tbl (DriesClose/Validation-PaRMMoSaHN), a genome-scale metabolic model of an organism or community that the file does not name. It holds 5 reactions and 1 gene.

reaction | equation | compartment | EC | gene rule | PMID
rxn09475_c0: acyl-CoA oxidase (octadecanoyl-CoA), peroxisomal | H+ + O2 + strcoa => H2O2 + (2E)-Octadecenoyl-CoA | cytosol | 1.3.3.6 | KMAKEL_15255 | -
rxn09476_c0: acyl-CoA oxidase (hexadecanoyl-CoA), peroxisomal | O2 + Palmitoyl-CoA => H2O2 + (2E)-Hexadecenoyl-CoA | cytosol | 1.3.3.6 | KMAKEL_15255 | -
rxn09477_c0: acyl-CoA oxidase | O2 + Myristoyl-CoA => H2O2 + (2E)-Tetradecenoyl-CoA | cytosol | 1.3.3.6 | KMAKEL_15255 | -
rxn09478_c0: acyl-CoA oxidase (dodecanoyl-CoA), peroxisomal | O2 + Lauroyl-CoA => H2O2 + (2E)-Dodecenoyl-CoA | cytosol | 1.3.3.6 | KMAKEL_15255 | -
rxn09479_c0: acyl-CoA oxidase (decanoyl-CoA), peroxisomal | O2 + Decanoyl-CoA => H2O2 + (2E)-Decenoyl-CoA | cytosol | 1.3.3.6 | KMAKEL_15255 | -